One subsystem of AGORA2 Escherichia coli 180200, a genome-scale metabolic model of Escherichia coli 180200, version 2.01: 585 reactions and 113 genes.

reaction | equation | compartment | EC | gene rule | PMID
Demand for ATP, Cytosolic | ATP + H2O -> ADP + H+ + phosphate | cytosol | - | - | -
DNA replication | -> DNA replication | cytosol | - | EC180200_RS04235 and EC180200_RS05055 and EC180200_RS21895 and unknown gene and EC180200_RS18370 and unknown gene and EC180200_RS02820 and EC180200_RS18320 and unknown genes and EC180200_RS21890 and (WP_001390425.1 or EC180200_RS13800) and unknown genes and (WP_001390153.1 or EC180200_RS08895) and EC180200_RS22460 and unknown gene and EC180200_RS07865 and (WP_000761761.1 or WP_000918827.1 or WP_065118462.1 or EC180200_RS18565) and EC180200_RS23190 and unknown gene and (EC180200_RS21880 or WP_000072067.1) and (EC180200_RS14435 or EC180200_RS23840) | -
Protein biosynthesis | -> Protein biosynthesis | cytosol | - | EC180200_RS15685 and EC180200_RS00225 and (EC180200_RS00240 or EC180200_RS03315) and EC180200_RS00165 and EC180200_RS00175 and EC180200_RS19110 and EC180200_RS00185 and EC180200_RS00140 and EC180200_RS00250 and (WP_000004432.1 or EC180200_RS26235 or EC180200_RS00300) and EC180200_RS02005 and EC180200_RS07815 and EC180200_RS06585 and EC180200_RS00150 and EC180200_RS15190 and EC180200_RS00220 and EC180200_RS00170 and EC180200_RS02745 and EC180200_RS21525 and EC180200_RS12005 and EC180200_RS01990 and EC180200_RS15960 and unknown gene and EC180200_RS24610 and unknown gene and EC180200_RS24600 and EC180200_RS19770 and EC180200_RS21530 and EC180200_RS00265 and EC180200_RS15700 and EC180200_RS00135 and EC180200_RS06970 and (EC180200_RS17110 or EC180200_RS24195) and EC180200_RS23445 and EC180200_RS00215 and EC180200_RS12065 and EC180200_RS00245 and EC180200_RS00230 and EC180200_RS24925 and unknown gene and EC180200_RS19415 and EC180200_RS14685 and EC180200_RS10710 and EC180200_RS05065 and EC180200_RS19990 and EC180200_RS19775 and EC180200_RS00180 and EC180200_RS23440 and EC180200_RS11135 and EC180200_RS21090 and EC180200_RS11150 and (EC180200_RS03320 or EC180200_RS23195) and EC180200_RS13205 and EC180200_RS02840 and EC180200_RS21900 and EC180200_RS00130 and EC180200_RS00145 and EC180200_RS19215 and EC180200_RS21085 and EC180200_RS19410 and EC180200_RS00200 and EC180200_RS00155 and EC180200_RS00160 and EC180200_RS11140 and EC180200_RS00195 and EC180200_RS24615 and EC180200_RS19210 and EC180200_RS23450 and unknown gene and EC180200_RS00255 and EC180200_RS00210 and EC180200_RS11125 and EC180200_RS00190 and EC180200_RS11120 and EC180200_RS04505 and EC180200_RS00205 and EC180200_RS18560 | -
RNA transcription | -> RNA transcription | cytosol | - | EC180200_RS00260 and EC180200_RS18515 and unknown genes and EC180200_RS23460 and EC180200_RS15490 and (WP_000239730.1 or EC180200_RS21905) and EC180200_RS15690 and EC180200_RS23455 and EC180200_RS14245 and (EC180200_RS19130 or WP_001031055.1) and (WP_000437371.1 or EC180200_RS18570) and unknown gene | -
Boundary reactions, cytosol, leaves the system: 4-Hydroxy-benzyl alcohol; 5-deoxyribose; 5-Methylthio-D-ribose; S-Adenosyl-4-methylthio-2-oxobutanoate; glycolaldehyde; Hydroquinone; Sodium; Biotin; 5-Deoxyadenosine; glycine betaine; KDO(2)-lipid IV(A) with laurate; [ThiS protein].
Boundary reactions, cytosol, both ways: 4,5-dihydroxy-2,3-pentanedione; Produced biomass; Peptidoglycan polymer (n-1 subunits); 5,6-Dimethylbenzimidazole; Sulfur; Thiocarboxy-[ThiS protein].
Boundary reactions, extracellular space, both ways: 1,5-Diaminopentane; 1-hydroxy S-ibuprofen; 1-hydroxy S-ibuprofen-glucuronide; 1-OH-midazolam-glucuronide; 1-OH-midazolam; 2-Dehydro-3-deoxy-D-gluconate; 2-Demethylmenaquinone 8; 2-hydroxy-atorvastatin-acid / ortho-hydroxy-atorvastatin acid; 2-hydroxy-atorvastatin-acyl-glucuronide; 2-hydroxy-atorvastatin-lactone / ortho-hydroxy-atorvastatin lactone; 2-hydroxy-atorvastatin-lactone-glucuronide; 2-hydroxy-S-ibuprofen; 2-hydroxy S-ibuprofen-glucuronide; 2-Hydroxyphenylacetate; 2-Oxobutanoate; 2-Hydroxycarbamazepine; 2-Hydroxy Carbamazepine Glucuronide; 2-Hydroxymetronidazole; 2-Hydroxymetronidazole Glucuronide; (3,4-dihydroxyphenyl)acetate; L-dopa; 3-hydroxy S-ibuprofen; 3-hydroxy S-ibuprofen-glucuronide; 3-Hydroxyphenylacetate; 3-methoxy-acetaminophen; 3-Hydroxycarbamazepine; 3-Hydroxy Carbamazepine Glucuronide; 3-Hydroxydesloratadine; 3-Hydroxydesloratadine Glucuronide; 3-Hydroxy N-Desethylamiodarone (3-Hydroxy_MDEA) (M8); 3-Hydroxy N-Desethylamiodarone Glucuronide (3-Hydroxy_MDEA_Glc) (M15); 3-Hydroxymorphinan; 3-Hydroxymorphinan O-Glucuronide; 4-Aminobutanoate; 4-Aminobenzoate; 4-Dehydroxytempol; 4-Dehydroxytempol 1-O-Glucuronide; 4-OH-midazolam-glucuronide; (4-hydroxyphenyl)acetaldehyde; 4-Hydroxydiclofenac; 4-Hydroxydiclofenac Glucuronide; 4-Hydroxybenzyl Ketoprofen; 4-Hydroxybenzyl Ketoprofen Glucuronide; 4-Hydroxy Levamisole (M1); 4-Hydroxy Levamisole Glucuronide; 4-Hydroxymethamphetamine; 4-Hydroxymethamphetamine Glucuronide; 4-Hydroxypropanolol; 4-Hydroxypropranolol Glucuronide; 4-Hydroxytriazolam; 4-Hydroxy Triazolam Glucuronide; 4-Hydroxyvoriconazole; 4-Hydroxyvoriconazole Glucuronide; 4-OH-midazolam; 5-Aminosalicylic Acid (Mesalamine); 5-Fluorouracil; 5-Methyltetrahydrofolate; 5-Hydroxy-Sulfapyridine; 5-Hydroxy-Sulfapyridine-O-Glucuronide; 5-hydroxy-fluvastatin; 5-hydroxy-fluvastatin-glucuronide; 6-beta-OH-gliclazide; 6-beta-OH-gliclazide-glucuronide; 6-hydroxy-fluvastatin; 6-hydroxy-fluvastatin-glucuronide; 7-Aminoclonazepam; 7-beta-OH-gliclazide; 7-beta-OH-gliclazide-glucuronide; 7-Dehydrochenodeoxycholate; 3alpha,12alpha-Dihydroxy-7-oxo-5beta-cholanate; 7-hydroxy-Efavirenz; 7-hydroxy-Efavirenz Glucuronide; 8,14-Dihydroxyefavirenz; 8,14-Dihydroxyefavirenz Glucuronide; 8-hydroxy-Efavirenz; 8-hydroxy-Efavirenz Glucuronide; chenodeoxycholate; L-cysteate(1-); N-Hydroxylated Phenacetin; N-Hydroxylated Phenacetin Glucuronide; R-6-Hydroxywarfarin; R-6-Hydroxywarfarin Glucuronate; R-7-Hydroxywarfarin; R-7-Hydroxy Warfarin Glucuronate; R-8-Hydroxywarfarin; R-8-Hydroxywarfarin Glucuronate; S-4-Hydroxywarfarin; S-4-Hydroxywarfarin Glucuronate; S-6-Hydroxywarfarin; S-6-Hydroxywarfarin Glucuronate; Acetate; N-Acetyl-5-Aminosalicylic Acid; Acetyl 4-Aminobenzoylglycine; Acetyl 4-Aminobenzoylglycine Glucuronide; Acetaldehyde; N-acetyl-D-glucosamine; N-Acetylisoniazid; acetaminophen/ paracetamol; Acetaminophen Glucuronide; Acetaminophen glucuronide; Adenosine; Adenosylcobalamin; 2-Oxoglutarate; D-alanine; L-alanine; L-alanyl-L-aspartate; L-alanyl-L-glutamine; L-alanyl-L-glutamate; L-alanylglycine; L-alanyl-L-histidine; L-alanyl-L-leucine; L-alanyl-L-threonine; Allantoin; 4-Hydroxyalprazolam; 4-Hydroxyalprazolam Glucuronide; Alpha-Hydroxyalprazolam; Alpha-Hydroxyalprazolam Glucuronide; Desmethylalfentanil (AM14); Desmethylalfentanil Glucuronide (AM14 Glucuronide); AM1c (cyclosporine); AM1c-glucuronide (cyclosporine); N-(4-Hydroxyphenyl)Propanamide (AM5); N-(4-Hydroxyphenyl)Propanamide Glucuronide (AM5 Glucuronide); Desmethylnoralfentanil (AM6); Desmethylnoralfentanil Glucuronide (AM6 Glucuronide); Amiodarone; Carboxylamiodarone (M12); Carboxylamiodarone Glucuronide (M19); Amiodarone Glucuronide (M16); 4-Aminobenzoylglycine; 4-Aminobenzoylglycine Glucuronide; Oxidation Product Of M3 M6; Amantadine M6 Glucuronide; 7-Amino Nitrozepam; L-arabinose; Arbutin; L-arginine; L-asparagine; arsenite; arsenate; L-aspartate; atorvastatin-acid; atorvastatin-acyl-glucuronide / G2; atorvastatin-ether-glucuronide -G1; atorvastatin-lactone; atorvastatin-lactone-ether-glucuronide / G3; (Bis-(P-Hydroxyphenyl)-Pyridyl-2-Methane; Bis-(P-Hydroxy-Phenyl)-Pyridyl-2-Methane Glucuronide; BILR 355; BILR M10.
Boundary reactions, extracellular space, both ways: BILR M12; BILR M14; BILR M15; BILR M16; BILR M7; Bosentan; Bosentan Glucuronide; Biotin; butanesulfonate; benzoate; Benzoic Acid Glucuronide; Benzamide; calcium(2+); S-carboxy ibuprofen; S-carboxy ibuprofen glucuronide; Cob(I)alamin; Cob(II)alamin; Carbamazepine; Carbamazepine Glucuronide; Cadmium; CD6168; CD6168 Glucuronide; cellobiose; L-cysteinylglycine; Chloramphenicol; Chloramphenicol 3-Glucuronide; Choline; Cholate; Citrate; Chloride; Celecoxib; Carboxycelecoxib; Carboxycelecoxib Glucuronide; Celecoxib Glucuronide; Clopidogrel Carboxylic Acid; Clopidogrel Acyl-Beta-D-Glucuronide; Carbon dioxide; Co2+; L-Carnitine; cerivastatin-M1; cerivastatin-M23; cytosine; crotonobetaine; Cu2+; cerivastatin-M1-glucuronide; cerivastatin-M23-glucuronide; Cyanate; Cytidine; Clonazepam; Deaminated Amiodarone (M5); Deaminated Amiodarone Glucuronide (M14); 2-deoxyadenosine; Diclofenac; Diclofenac Acyl Glucuronide; deoxycholic acid; Deoxycytidine; Di-N-Desethylamiodarone (DDEA); Di-N-Desethylamiodarone Glucuronide Conjugate (DDEA_Glc); Desmethylastemizole; Desmethylastemozole Glucuronide; Gemcitabine; 2,2-Difluorodeoxyuridine; glycochenodeoxycholate; Deoxyguanosine; 5,6-Dihydro-5-fluorouracil; 2,3-dihydroxicinnamic acid; 3-(2,3-Dihydroxyphenyl)propanoate; Digoxin; Digoxin 16-Glucuronide; Deoxyinosine; Deleobuvir; Deleobuvir Glucuronide; Dimethylamine; Dimethyl sulfide; Dimethyl sulfoxide; 5-O-Desmethyl Donepezil; 6-O-Desmethyldonepezil; Donepezil Metabolite M11; Donepezil Metabolite M12; Donepezil Metabolite M13; Donepezil Metabolite M14; Donepezil Metabolite M9; Etravarine Dihydroxylated (M4, M5, M6); Etravarine Dihydroxylated Glucuronide; Dihydroxyvoriconazole; Dihydroxyvoriconazole Glucuronide; Dopamine; 2-deoxy-D-ribose; Deoxyuridine; Dextrorphan; Dextrorphan O-Glucuronide; Efavirenz; Efavirenz Glucuronide; Eltrombopag; Eltrombopag Glucuronide (M2); Eltrombopag M3 (Glucuronide Conjugate); Eltrombopag M4 (Glucuronide Conjugate); Estradiol c; 17beta-estradiol 3-glucosiduronic acid; Estriol c; 16-Glucuronide-estriol; Estrone cytosol; estrone 3-glucosiduronic acid; Ethanolamine; ethanesulfonate; Ethanol; Ezetimibe; Ezetimibe Glucuronide; formaldehyde; 5-Fluorocytosine; Fe2+; Fe3+; Ferrichrome; Folate; Formate; D-Fructose; D-Fructuronate; L-Fucose 1-phosphate; Fumarate; fluvastatin; fluvstatin-glucuronide; des-isopropyl-dihydro-fluvastatin-tetranor; des-isopropyl-dihydro-fluvastatin-tetranor-glucuronide; D-Glucose 6-phosphate; D-Galactose; D-Galactarate; D-Galactonate; galactitol; D-Galacturonate; D-Glucosamine; gamma-butyrobetaine; glycocholate; glucuronide-conjugate of 3-methoxy-acetaminophen; D-glucose; D-gluconate; D-glucarate(2-); D-glucuronate; L-glutamine; Galantamine; Galantamine Glucuronide; L-glutamate; Glycine; Glycyl-L-asparagine; Glycyl-L-aspartate; glycine betaine; Glycerol; Glycerol 3-phosphate; glycolate; Gly-Cys; Glycyl-L-glutamine.
Boundary reactions, extracellular space, both ways: Glycyl-L-glutamate; Glycylleucine; Glycyl-L-methionine; Glycylphenylalanine; Glycylproline; Glycyl-L-tyrosine; Gemfibrozil; Gemfibrozil 1-O-Beta-Glucuronide; Gemfibrozil M1 (4-Ring Hydroxylated Metabolite); Gemfibrozil M2 (Benzyl Alcohol Metabolite); Gemfibrozil M3 (Benzoic Acid Metabolite); M3 Glucuronide; M2 Glucuronide; M1 Glucuronide; Guanosine; glucuronide-thiomethyl-acetaminophen conjugate; proton; Hydrogen; Water; Hexadecanoate (n-C16:0); hexanesulfonate; Hg2+; L-histidine; Hesperetin; Hesperetin 3,7-Diglucuronide; Hesperetin 3-O-Glucuronide (Aglycone Of Hesperidin); Hesperetin 3-O-Sulfate; Hesperetin 3-O-Glucuronide 7-Sulfate; Hesperetin 7-O-Glucuronide (Aglycone Of Hesperidin); Hesperetin 7-O-Sulfate; Hesperetin 7-O-Glucuronide 3-Sulfate; Hypoxanthine; ibuprofen-S; ibuprofen acyl glucuronide; L-Idonate; L-isoleucine; Indomethacin; Indomethacin Glucuronide; indole-3-acetate; Indole; Inosine; Indinavir; Indanyl Glucuronide M1; Isethionic acid; Isoniazid; Isosorbide 5-Mononitrate; Isosorbide 5-Mononitrate 2-Beta-D-Glucuronide; potassium; Ketoprofen (2-(3-Benzoylphenyl)Propionic Acid); Ketoprofen Glucuronide; D-lactate; L-lactate; Lactulose; Lactose; L-leucine; Losartan-E3174/ losartan-M6; Losartan; Losartan-N1-glucuronide; Losartan-M4 (glucuronide derivative); Losartan-N2-glucuronide / Losartan-M7; L-lysine; L-malate; Maltose; Maltohexaose; maltotriose; D-Mannose; D-Mannose 6-phosphate; mannotriose (beta-1,4); Midazolam; Midazolam Glucuronide; Midazolam-Glucuronide; Melibiose; methanol; D-Methionine; L-methionine; L-methionyl-L-alanine; L-methionine-R-sulfoxide; L-Methionine Sulfoxide; magnesium; Misonidazole; Misonidazole Glucuronide; Mn2+; D-Mannitol; 3-(n-Morpholino)Propanesulfonic Acid; Menaquinone 7; Menaquinone 8; Morphine; Morphine 3-Glucuronide; Morphine 6-Glucuronide; methanesulfonate; Metronidazole; Metronidazole Beta-D-Glucuronide; Sodium; Nicotinate; Nicotinamide; Nitrosochloramphenicol; Ammonium; NMN; Nitrite; Nitrate; Nisoldipine (M5); Nisoldipine (M5) Glucuronide; Norverapamil; Norverapamil Glucuronide; Nitrazepam, Benzalin, Neozepam; O2; octadecanoate (n-C18:0); O-Desmethylepigalantamine; O-Desmethylepigalantamine Glucuronide; O-Desmethylgalantamine; O-Desmethylgalantamine Glucuronide; Etravarine Monohydroxylated (M1, M2, M3); Etravarine Monohydroxylated Glucuronide (M7); P-Hydroxyphenobarbital; Phenobarbital O-Glucuronide; Ornithine; oxalate(2-); phenylacetate; Lead; p-Cresol; L-phenylalanine; Protoheme; p-hydroxyphenylpropionic acid; 3-(3-Hydroxyphenyl)Propionate Glucuronide; Phenacetin Glucuronide; hydrogenphosphate; Pimelate; (R)-Pantothenate; Propionate; Diphosphate; Phenylpropanoate; L-proline; Probenecid; Probenecid Acyl Beta-D-Glucuronide; Prontosil; Prontosil Glucuronide; Propranolol; Propranolol Glucuronide; Paroxetine Mi; Paroxetine Mii; Paroxetine Mii Glucuronide; Paroxetine Mi Glucuronide; Putrescine; pitavastatin; pitavastatin-glucuronide; pravastatin; pravastatin glucuronide; Pyridoxamine; Pyridoxal; Pyridoxine.
Boundary reactions, extracellular space, both ways: R406; Lactam N-Glucuronide Of R406; R529; Glucuronide R529; R788 (Fostamatinib); Regorafenib; regorafenib-N-ß-glucuronide; Repaglinide; Repaglinide Acyl-Beta-D-Glucuronide; D-ribose; Riboflavin; L-Rhamnose; SKF 104557 (N-Despropyl Ropinirole); SKF 104557 Carbamyl Glucuronide; SKF 96990; SKF 96990 Glucuronide; Hydroxy Ropinirole; SKF 89124 Glucuronide; rosuvastatin; rosuvastatin-glucuronide; Salicin; Sb-611855 (Intermediate Of M3); Sb_Y (Intermediate Of M4); D-glucitol; SCH 488128; SCH 57871; SCH 57871 Glucuronide; selenate; selenite; D-serine; L-serine; Nw 1689 (N-Dealkylated Safinamide); Nw 1689 Acyl Glucuronide; Sulfathiazole; Sulfathiazole Glucuronide; Siroheme; simvastatin-acyl-glucuronide; 2-Sulfamoylacetylphenol; 2-Sulfamoylacetylphenol Glucuronide; simvastatin dihydroxy acid form; SN-38; SN38 glucuronide; sulfate; Spermidine; Sulfinpyrazone; Sulfinpyrazone Glucuronide; Sulfinpyrazone Sulfone; Sulfinpyrazone Sulfone Glucuronide; Sitagliptin; Sitagliptin M3 (Ether Glucuronide Conjugate Of A Hydroxylated Derivative); Sitagliptin M4 (N-Carbomyl Glucuronide Conjugate); Stachyose; Succinate; Sucrose; sulfoacetate; D-Tagaturonate; N-(2-Methyl-3-Chlorophenyl)-Anthranilic Acid; Taurine; taurocholate; taurochenodeoxycholate; Taurodeoxycholic acid; Troglitazone; Troglitazone Glucuronide; 5,6,7,8-Tetrahydrofolate; Thiamin; L-threonine; thiomethyl-sulphoxide-conjugate-acetaminophen; Thymidine; Tolfenamic Acid; Tolfenamic Acid 1A; Tolfenamic Acid 1B; Tolfenamic Acid 1X; Tolfenamic Acid 2; Tolfenamic Acid 2A; Tolfenamic Acid 3; Tolfenamic Acid 4; N-(2-Hydroxymethyl-3-Chlorophenyl)-Anthranilic Acid; N-(2-Hydroxymethyl-3-Chloro-4-Hydroxyphenyl)-Anthranilic Acid; N-(2-Formyl-3-Chlorophenyl) Anthranilic Acid; N-(2-Methyl-3- Chloro-4-Hydroxyphenyl)-Anthranilic Acid; Tolfenamic Acid M4A; N-(2-Methyl-3-Chloro-5-Hydroxyphenyl)-Anthranilic Acid; Tolfenamic Acid M5A; Tolfenamic Acid M5B; N-(2-Carboxy-3-Chlorophenyl)-Anthranilic Acid; N-(2-Methyl-3-Chloro-4-Metoxyphenyl)-Anthranilic Acid; Telmisartan; Telmisartan Glucuronide; trimethylamine; thiomethyl-conjugate-acetaminophen; Trimethylamine N-oxide; Tolcapone; Tolcapone N-Acetyl Amino Metabolite; Tolcapone N-Acetyl Amino Glucuronide; Tolcapone Amine Derivative; Tolcapone Amine Glucuronide; Tolcapone 3-Beta-D-Glucuronide; Tempol 1-O-Glucuronide And 4-O-Glucoside; Tempol 4-O-Glucoside; Tempol 4-O-Glucuronide; Tempol Hydroxylamine; Trehalose; L-tryptophan; thiomethyl-sulphoxide-acetaminophen-glucuronide; thiosulfate(2-); tetradecanoate (n-C14:0); L-tyrosine; uracil; Uridine; L-valine; Xanthine; aldehydo-D-xylose; Zinc.

Subsystem: Exchange/demand reaction